Clostridium_18 (cgj-tang/MAMBO_MCMC_run): Fatty acid biosynthesis
Organism: Clostridium novyi NT
17 reactions and 5 genes.
The model file names no subsystems; reactions are grouped by the subsystem or pathway that their identifiers have in BiGG, VMH, KEGG or MetaCyc, so a group may be only a fragment of its pathway.

reaction | equation | compartment | EC | gene rule | PMID
rxn05458_c0: Acyl carrier protein acetyltransferase | CoA + H+ + hexadecanoyl-acp <=> Palmitoyl-CoA + ACP | cytosol_0 | - | fig|386415.7.peg.48 | -
rxn05465_c0: Malonyl CoA acyl carrier protein S malonyltransferase | H+ + Malonyl-CoA + ACP <=> CoA + Malonyl-acyl-carrierprotein- | cytosol_0 | 2.3.1.39, 2.3.1.85, 2.3.1.86 | fig|386415.7.peg.48 | -
rxn05346_c0: butyryl acyl carrier protein malonyl acyl carrier protein C acyltransferase decarboxylating | Butyryl-ACP + Malonyl-acyl-carrierprotein- => CO2 + 3-Oxohexanoyl-[acp] + ACP | cytosol_0 | 2.3.1.179, 2.3.1.180, 2.3.1.41 | (fig|386415.7.peg.45) and (fig|386415.7.peg.50) | -
rxn05337_c0: (3R)-3-Hydroxyhexanoyl-[acyl-carrier-protein]:NADP+ oxidoreductase | NADP + D-3-Hydroxyhexanoyl-[acp] <=> NADPH + 3-Oxohexanoyl-[acp] | cytosol_0 | 1.1.1.100, 2.3.1.85, 2.3.1.86 | (fig|386415.7.peg.49) or (fig|386415.7.peg.1879) | -
rxn05349_c0: acetyl-CoA:[acyl-carrier-protein] S-acetyltransferase | Acetyl-CoA + ACP <=> CoA + Acetyl-ACP | cytosol_0 | 2.3.1.179, 2.3.1.180, 2.3.1.38 | (fig|386415.7.peg.50) and (fig|386415.7.peg.45) | -
rxn05347_c0: Acyl acyl carrier protein malonyl acyl carrier protein C acyltransferase decarboxylating | Malonyl-acyl-carrierprotein- + Acetyl-ACP => CO2 + Acetoacetyl-ACP + ACP | cytosol_0 | 2.3.1.179, 2.3.1.180, 2.3.1.41 | (fig|386415.7.peg.50) and (fig|386415.7.peg.45) | -
rxn05339_c0: (3R)-3-Hydroxybutanoyl-[acyl-carrier protein]:NADP+ oxidoreductase | NADP + (R)-3-Hydroxybutanoyl-[acyl-carrier protein] <=> NADPH + Acetoacetyl-ACP | cytosol_0 | 1.1.1.100, 2.3.1.85, 2.3.1.86 | (fig|386415.7.peg.49) or (fig|386415.7.peg.1879) | -
rxn05350_c0: hexanoyl acyl carrier protein malonyl acyl carrier protein C acyltransferase decarboxylating | H+ + Hexanoyl-ACP + Malonyl-acyl-carrierprotein- => CO2 + 3-oxooctanoyl-acp + ACP | cytosol_0 | 2.3.1.179, 2.3.1.180, 2.3.1.41 | (fig|386415.7.peg.50) and (fig|386415.7.peg.45) | -
rxn05341_c0: (3R)-3-Hydroxyoctanoyl-[acyl-carrier-protein]:NADP+ oxidoreductase | NADP + (R)-3-Hydroxyoctanoyl-[acyl-carrier protein] <=> NADPH + H+ + 3-oxooctanoyl-acp | cytosol_0 | 1.1.1.100, 2.3.1.85, 2.3.1.86 | (fig|386415.7.peg.1879) or (fig|386415.7.peg.49) | -
rxn05348_c0: Decanoyl acyl carrier protein malonyl acyl carrier protein C acyltransferase decarboxylating | Decanoyl-ACP + Malonyl-acyl-carrierprotein- => CO2 + 3-oxododecanoyl-acp + ACP | cytosol_0 | 2.3.1.179, 2.3.1.180, 2.3.1.41 | (fig|386415.7.peg.50) and (fig|386415.7.peg.45) | -
rxn05340_c0: (3R)-3-Hydroxydodecanoyl-[acyl-carrier-protein]:NADP+ oxidoreductase | NADP + D-3-Hydroxydodecanoyl-[acp] <=> NADPH + 3-oxododecanoyl-acp | cytosol_0 | 1.1.1.100, 2.3.1.85, 2.3.1.86 | (fig|386415.7.peg.49) or (fig|386415.7.peg.1879) | -
rxn05345_c0: dodecanoyl acyl carrier protein malonyl acyl carrier protein C acyltransferase decarboxylating | Dodecanoyl-ACP + Malonyl-acyl-carrierprotein- => CO2 + 3-oxotetradecanoyl-acp + ACP | cytosol_0 | 2.3.1.179, 2.3.1.180, 2.3.1.41 | (fig|386415.7.peg.45) and (fig|386415.7.peg.50) | -
rxn05342_c0: 3R 3 Hydroxytetradecanoyl acyl carrier protein NADP oxidoreductase | NADP + HMA <=> NADPH + 3-oxotetradecanoyl-acp | cytosol_0 | 1.1.1.100, 2.3.1.85, 2.3.1.86 | (fig|386415.7.peg.49) or (fig|386415.7.peg.1879) | -
rxn05344_c0: Tetradecanoyl acyl carrier protein malonyl acyl carrier protein C acyltransferase decarboxylating | Myristoyl-ACP + Malonyl-acyl-carrierprotein- => CO2 + 3-oxohexadecanoyl-acp + ACP | cytosol_0 | 2.3.1.179, 2.3.1.180, 2.3.1.41 | (fig|386415.7.peg.45) and (fig|386415.7.peg.50) | -
rxn05336_c0: (3R)-3-Hydroxypalmitoyl-[acyl-carrier-protein]:NADP+ oxidoreductase | NADP + R-3-hydroxypalmitoyl-acyl-carrierprotein- <=> NADPH + 3-oxohexadecanoyl-acp | cytosol_0 | 1.1.1.100, 2.3.1.85, 2.3.1.86 | (fig|386415.7.peg.1879) or (fig|386415.7.peg.49) | -
rxn05343_c0: Octanoyl acyl carrier protein malonyl acyl carrier protein C acyltransferase decarboxylating | Octanoyl-ACP + Malonyl-acyl-carrierprotein- => CO2 + 3-oxodecanoyl-acp + ACP | cytosol_0 | 2.3.1.179, 2.3.1.180, 2.3.1.41 | (fig|386415.7.peg.50) and (fig|386415.7.peg.45) | -
rxn05338_c0: (3R)-3-Hydroxydecanoyl-[acyl-carrier-protein]:NADP+ oxidoreductase | NADP + (R)-3-Hydroxydecanoyl-[acyl-carrier protein] <=> NADPH + H+ + 3-oxodecanoyl-acp | cytosol_0 | 1.1.1.100, 2.3.1.85, 2.3.1.86 | (fig|386415.7.peg.49) or (fig|386415.7.peg.1879) | -